One subsystem of AGORA 1.03 Clostridium butyricum DSM 10702, a genome-scale metabolic model of Clostridium butyricum DSM 10702: 19 reactions and 24 genes.

1. Methyltransferase
   5 Methyltetrahydropteroyltri L glutamate + S-Adenosyl-L-homocysteine + H+ ⇌ S-Adenosyl-L-methionine + Tetrahydropteroyltri L glutamate  (cytosol)
   Genes: g.31994.CDS.3669

2. Adenosylhomocysteinase
   S-Adenosyl-L-homocysteine + H2O ⇌ Adenosine + L-homocysteine  (cytosol)
   Genes: g.31994.CDS.1169

3. O-Acetyl-L-homoserine acetate-lyase
   O-Acetyl-L-homoserine + Reduced thioredoxin + thiosulfate(2-) ⇌ acetate + H+ + L-homocysteine + Sulfite + Oxidized thioredoxin  (cytosol)
   Genes: 1316931.3.peg.3043 or 1316931.3.peg.688

4. cysteine synthase (Thiosulfate)
   O-Acetyl-L-serine + Reduced thioredoxin + thiosulfate(2-) ⇌ acetate + L-cysteine + H+ + Sulfite + Oxidized thioredoxin  (cytosol)
   Genes: 1316931.3.peg.2672 or 1316931.3.peg.664

5. Cysteine Desulfhydrase, EC 4.4.1.1, 4.4.1.28, 4.4.1.8
   L-cysteine + H2O → Hydrogen sulfide + Ammonium + pyruvate  (cytosol)
   Genes: g.31994.CDS.2227

6. O-acetylhomoserine (thiol)-lyase, EC 2.5.1.49
   O-Acetyl-L-homoserine + Hydrogen sulfide → acetate + H+ + L-homocysteine  (cytosol)
   Genes: 1316931.3.peg.3043 or 1316931.3.peg.688

7. Cystathionine Beta-Synthase, EC 4.2.1.22
   L-homocysteine + L-serine → L-cystathionine + H2O  (cytosol)
   Genes: 1316931.3.peg.2672

8. Cystathionine G-Lyase, EC 4.4.1.1
   L-cystathionine + H2O → 2-Oxobutanoate + L-cysteine + Ammonium  (cytosol)
   Genes: 1316931.3.peg.2673

9. O-succinylhomoserine lyase (elimination), reversible, EC 2.5.1.48, 4.2.99.9, 4.3.1
   H2O + O-Succinyl-L-homoserine ⇌ 2-Oxobutanoate + H+ + Ammonium + Succinate  (cytosol)

10. Methionine Synthase, EC 2.1.1.13
   5-Methyltetrahydrofolate + L-homocysteine → H+ + L-methionine + 5,6,7,8-Tetrahydrofolate  (cytosol)
   Genes: 1316931.3.peg.3286

11. Methionine Adenosyltransferase, EC 2.5.1.6
   ATP + H2O + L-methionine → S-Adenosyl-L-methionine + phosphate + Diphosphate  (cytosol)
   Genes: g.31994.CDS.2556

12. 5 methyltetrahydropteroyltriglutamate homocysteine S methyltransferase
   5 Methyltetrahydropteroyltri L glutamate + L-homocysteine → L-methionine + Tetrahydropteroyltri L glutamate  (cytosol)
   Genes: 1316931.3.peg.3333

13. cysteine synthase, EC 2.5.1.47, 2.5.1.65
   O-Acetyl-L-serine + Hydrogen sulfide → acetate + L-cysteine + H+  (cytosol)
   Genes: 1316931.3.peg.2672 or 1316931.3.peg.664

14. O-succinylhomoserine lyase (H2S), irreversible, EC 2.5.1.-, 2.5.1.48
   Hydrogen sulfide + O-Succinyl-L-homoserine → H+ + L-homocysteine + Succinate  (cytosol)
   Genes: g.31994.CDS.575 or g.31994.CDS.3644

15. S-adenosylhomocysteine nucleosidase reversible, EC 3.2.2.9
   S-Adenosyl-L-homocysteine + H2O ⇌ Adenine + S-Ribosyl-L-homocysteine  (cytosol)
   Genes: g.31994.CDS.703 and g.31994.CDS.703

16. S-ribosylhomocysteine cleavage enzyme, EC 4.4.1.21
   S-Ribosyl-L-homocysteine → 4,5-dihydroxy-2,3-pentanedione + L-homocysteine  (cytosol)
   Genes: g.31994.CDS.3561

17. homoserine O-succinyltransferase, EC 2.3.1.46
   L-homoserine + Succinyl-CoA → CoA + O-Succinyl-L-homoserine  (cytosol)
   Genes: g.31994.CDS.1110

18. Serine acetyltransferase (EC 2.3.1.30)
   Acetyl-CoA + L-serine → O-Acetyl-L-serine + CoA  (cytosol)
   Genes: 1316931.3.peg.1172 or 1316931.3.peg.3062 or 1316931.3.peg.331 or 1316931.3.peg.3559 or 1316931.3.peg.4173 or 1316931.3.peg.665

19. L-Serine Ammonia-Lyase Ec:4.3.1.17
   L-serine → Ammonium + pyruvate  (cytosol)
   Genes: g.31994.CDS.3178 and g.31994.CDS.3237

Subsystem: Methionine and cysteine metabolism